One subsystem of KBase model GCF_001412595.1, a genome-scale metabolic model of Massilia sp. WG5: 7 reactions and 12 genes.
The model file names no subsystems; reactions are grouped by the subsystem or pathway that their identifiers have in BiGG, VMH, KEGG or MetaCyc, so a group may be only a fragment of its pathway.

reaction | equation | compartment | EC | gene rule | PMID
benzoate 1,2-dioxygenase | NADH + O2 + H+ + Benzoate → NAD + cis-1,2-dihydroxybenzoate | cytosol | 1.14.12.10 | AM586_RS16575 or AM586_RS16570 | -
(1R,6S)-1,6-dihydroxycyclohexa-2,4-diene-1-carboxylate:NAD+ oxidoreductase (decarboxylating) | NAD + cis-1,2-dihydroxybenzoate → NADH + CO2 + Catechol | cytosol | 1.3.1.25 | AM586_RS16585 | -
Catechol:oxygen 1,2-oxidoreductase(decyclizing) | O2 + Catechol → 2 H+ + cis,cis-Muconate | cytosol | 1.13.11.1 | AM586_RS16565 | -
Protocatechuate:oxygen 3,4-oxidoreductase (decyclizing) | O2 + Protocatechuate → 2 H+ + 3-Carboxy-cis,cis-muconate | cytosol | 1.13.11.3 | AM586_RS11650 or AM586_RS11655 | -
4-Carboxymuconolactone carboxy-lyase | H+ + 4-Carboxymuconolactone → CO2 + 3-oxoadipate-enol-lactone | cytosol | 4.1.1.44 | AM586_RS23385 and AM586_RS16450 | -
4-Carboxymethylbut-3-en-4-olide enol-lactonohydrolase | H2O + 3-oxoadipate-enol-lactone → H+ + 3-Oxoadipate | cytosol | 3.1.1.24 | AM586_RS16590 and AM586_RS15535 and AM586_RS11640 and AM586_RS04270 | -
rxn03898 | NADPH + O2 + H+ + Benzoate → NADP + cis-1,2-dihydroxybenzoate | cytosol | 1.14.12.10 | AM586_RS16575 or AM586_RS16570 | -

Genes: AM586_RS16585, AM586_RS16565, AM586_RS16575, AM586_RS16570, AM586_RS11650, AM586_RS11655, AM586_RS23385, AM586_RS16450, AM586_RS16590, AM586_RS15535, AM586_RS11640, AM586_RS04270

Subsystem: Benzoate degradation